Transport, periplasmatic in Escherichia coli EC1863 (part 1 of 5)
Subsystem of AGORA2 Escherichia coli EC1863, a genome-scale metabolic model of Escherichia coli EC1863, version 2.01. It holds 1142 reactions.

1. 1,5-Diaminopentane diffusion extracellular to periplasm
   1,5-Diaminopentane [extracellular space] <-> 1,5-Diaminopentane [periplasm]

2. Lysine/Cadaverine antiporter, periplasmatic
   1,5-Diaminopentane [cytosol] + H+ [periplasm] + L-lysine [periplasm] <-> 1,5-Diaminopentane [periplasm] + H+ [cytosol] + L-lysine [cytosol]

3. L-lysine reversible transport via proton symport, periplasmatic
   H+ [periplasm] + L-lysine [periplasm] <-> H+ [cytosol] + L-lysine [cytosol]

4. L-lysine transport out via proton antiport (cytoplasm to extracellular), periplasmatic
   H+ [periplasm] + L-lysine [cytosol] -> H+ [cytosol] + L-lysine [periplasm]

5. L-lysine diffusion extracellular to periplasm
   L-lysine [extracellular space] <-> L-lysine [periplasm]

6. 1,5-Diaminopentane (cadaverine) export, periplasmatic
   1,5-Diaminopentane [cytosol] -> 1,5-Diaminopentane [periplasm]

7. 1-hydroxy S-ibuprofen-glucuronide diffusion extracellular to periplasm
   1-hydroxy S-ibuprofen-glucuronide [extracellular space] <-> 1-hydroxy S-ibuprofen-glucuronide [periplasm]

8. Glucuronate transport in via proton symport (in),1-hydroxy S-ibuprofen-glucuronide, periplasmatic
   1-hydroxy S-ibuprofen-glucuronide [periplasm] + H+ [periplasm] -> 1-hydroxy S-ibuprofen-glucuronide [cytosol] + H+ [cytosol]

9. beta-glucuronidase reaction product export,1-hydroxy S-ibuprofen, periplasmatic
   1-hydroxy S-ibuprofen [cytosol] -> 1-hydroxy S-ibuprofen [periplasm]

10. 1-hydroxy S-ibuprofen diffusion extracellular to periplasm
   1-hydroxy S-ibuprofen [extracellular space] <-> 1-hydroxy S-ibuprofen [periplasm]

11. 1-OH-midazolam-glucuronide diffusion extracellular to periplasm
   1-OH-midazolam-glucuronide [extracellular space] <-> 1-OH-midazolam-glucuronide [periplasm]

12. Glucuronate transport in via proton symport 1-OH-midazolam-glucuronide, periplasmatic
   1-OH-midazolam-glucuronide [periplasm] + H+ [periplasm] -> 1-OH-midazolam-glucuronide [cytosol] + H+ [cytosol]

13. beta-glucuronidase reaction product export 1-OH-midazolam, periplasmatic
   1-OH-midazolam [cytosol] -> 1-OH-midazolam [periplasm]

14. 1-OH-midazolam diffusion extracellular to periplasm
   1-OH-midazolam [extracellular space] <-> 1-OH-midazolam [periplasm]

15. 2-Dehydro-3-deoxy-D-gluconate diffusion extracellular to periplasm
   2-Dehydro-3-deoxy-D-gluconate [extracellular space] <-> 2-Dehydro-3-deoxy-D-gluconate [periplasm]

16. 2-dehydro-3-deoxy-D-gluconate transport via proton symport, reversible, periplasmatic
   2-Dehydro-3-deoxy-D-gluconate [periplasm] + H+ [periplasm] <-> 2-Dehydro-3-deoxy-D-gluconate [cytosol] + H+ [cytosol]

17. 2-Demethylmenaquinone 8 diffusion extracellular to periplasm
   2-Demethylmenaquinone 8 [extracellular space] <-> 2-Demethylmenaquinone 8 [periplasm]

18. 2-Demethylmenaquinone 8 uptake via ABC transporter, periplasmatic
   2-Demethylmenaquinone 8 [periplasm] + ATP [cytosol] + H2O [cytosol] -> 2-Demethylmenaquinone 8 [cytosol] + ADP [cytosol] + H+ [cytosol] + phosphate [cytosol]

19. 2-hydroxy-atorvastatin-acyl-glucuronide diffusion extracellular to periplasm
   2-hydroxy-atorvastatin-acyl-glucuronide [extracellular space] <-> 2-hydroxy-atorvastatin-acyl-glucuronide [periplasm]

20. Glucuronate transport in via proton symport 2-hydroxy-atorvastatin-acyl-glucuronide, periplasmatic
   2-hydroxy-atorvastatin-acyl-glucuronide [periplasm] + H+ [periplasm] -> 2-hydroxy-atorvastatin-acyl-glucuronide [cytosol] + H+ [cytosol]

21. beta-glucuronidase reaction product export 2-hydroxy-atorvastatin-acid / ortho-hydroxy-atorvastatin acid, periplasmatic
   2-hydroxy-atorvastatin-acid / ortho-hydroxy-atorvastatin acid [cytosol] -> 2-hydroxy-atorvastatin-acid / ortho-hydroxy-atorvastatin acid [periplasm]

22. 2-hydroxy-atorvastatin-acid / ortho-hydroxy-atorvastatin acid diffusion extracellular to periplasm
   2-hydroxy-atorvastatin-acid / ortho-hydroxy-atorvastatin acid [extracellular space] <-> 2-hydroxy-atorvastatin-acid / ortho-hydroxy-atorvastatin acid [periplasm]

23. 2-hydroxy-atorvastatin-lactone-glucuronide diffusion extracellular to periplasm
   2-hydroxy-atorvastatin-lactone-glucuronide [extracellular space] <-> 2-hydroxy-atorvastatin-lactone-glucuronide [periplasm]

24. Glucuronate transport in via proton symport 2-hydroxy-atorvastatin-lactone-glucuronide, periplasmatic
   2-hydroxy-atorvastatin-lactone-glucuronide [periplasm] + H+ [periplasm] -> 2-hydroxy-atorvastatin-lactone-glucuronide [cytosol] + H+ [cytosol]

25. beta-glucuronidase reaction product export 2-hydroxy-atorvastatin-lactone / ortho-hydroxy-atorvastatin lactone, periplasmatic
   2-hydroxy-atorvastatin-lactone / ortho-hydroxy-atorvastatin lactone [cytosol] -> 2-hydroxy-atorvastatin-lactone / ortho-hydroxy-atorvastatin lactone [periplasm]

26. 2-hydroxy-atorvastatin-lactone / ortho-hydroxy-atorvastatin lactone diffusion extracellular to periplasm
   2-hydroxy-atorvastatin-lactone / ortho-hydroxy-atorvastatin lactone [extracellular space] <-> 2-hydroxy-atorvastatin-lactone / ortho-hydroxy-atorvastatin lactone [periplasm]

27. 2-hydroxy S-ibuprofen-glucuronide diffusion extracellular to periplasm
   2-hydroxy S-ibuprofen-glucuronide [extracellular space] <-> 2-hydroxy S-ibuprofen-glucuronide [periplasm]

28. Glucuronate transport in via proton symport (in),2-hydroxy S-ibuprofen-glucuronide, periplasmatic
   2-hydroxy S-ibuprofen-glucuronide [periplasm] + H+ [periplasm] -> 2-hydroxy S-ibuprofen-glucuronide [cytosol] + H+ [cytosol]

29. beta-glucuronidase reaction product export,2-hydroxy-S-ibuprofen, periplasmatic
   2-hydroxy-S-ibuprofen [cytosol] -> 2-hydroxy-S-ibuprofen [periplasm]

30. 2-hydroxy-S-ibuprofen diffusion extracellular to periplasm
   2-hydroxy-S-ibuprofen [extracellular space] <-> 2-hydroxy-S-ibuprofen [periplasm]

31. 2-Oxobutanoate diffusion extracellular to periplasm
   2-Oxobutanoate [extracellular space] <-> 2-Oxobutanoate [periplasm]

32. 2-Oxobutanoate transport via proton symport, reversible, periplasmatic
   2-Oxobutanoate [periplasm] + H+ [periplasm] <-> 2-Oxobutanoate [cytosol] + H+ [cytosol]

33. 2-Hydroxy Carbamazepine Glucuronide diffusion extracellular to periplasm
   2-Hydroxy Carbamazepine Glucuronide [extracellular space] <-> 2-Hydroxy Carbamazepine Glucuronide [periplasm]

34. Glucuronate transport in via proton symport 2-Hydroxy Carbamazepine Glucuronide, periplasmatic
   2-Hydroxy Carbamazepine Glucuronide [periplasm] + H+ [periplasm] -> 2-Hydroxy Carbamazepine Glucuronide [cytosol] + H+ [cytosol]

35. beta-glucuronidase reaction product export 2-Hydroxycarbamazepine, periplasmatic
   2-Hydroxycarbamazepine [cytosol] -> 2-Hydroxycarbamazepine [periplasm]

36. 2-Hydroxycarbamazepine diffusion extracellular to periplasm
   2-Hydroxycarbamazepine [extracellular space] <-> 2-Hydroxycarbamazepine [periplasm]

37. 2-Hydroxymetronidazole Glucuronide diffusion extracellular to periplasm
   2-Hydroxymetronidazole Glucuronide [extracellular space] <-> 2-Hydroxymetronidazole Glucuronide [periplasm]

38. Glucuronate transport in via proton symport 2-Hydroxymetronidazole Glucuronide, periplasmatic
   2-Hydroxymetronidazole Glucuronide [periplasm] + H+ [periplasm] -> 2-Hydroxymetronidazole Glucuronide [cytosol] + H+ [cytosol]

39. beta-glucuronidase reaction product export 2-Hydroxymetronidazole, periplasmatic
   2-Hydroxymetronidazole [cytosol] -> 2-Hydroxymetronidazole [periplasm]

40. 2-Hydroxymetronidazole diffusion extracellular to periplasm
   2-Hydroxymetronidazole [extracellular space] <-> 2-Hydroxymetronidazole [periplasm]

41. L-dopa diffusion extracellular to periplasm
   L-dopa [extracellular space] <-> L-dopa [periplasm]

42. L-Dopa/Dopamine antiport, periplasmatic
   L-dopa [periplasm] + Dopamine [cytosol] <-> L-dopa [cytosol] + Dopamine [periplasm]

43. Dopamine diffusion extracellular to periplasm
   Dopamine [extracellular space] <-> Dopamine [periplasm]

44. 3-hydroxy S-ibuprofen-glucuronide diffusion extracellular to periplasm
   3-hydroxy S-ibuprofen-glucuronide [extracellular space] <-> 3-hydroxy S-ibuprofen-glucuronide [periplasm]

45. Glucuronate transport in via proton symport (in),3-hydroxy S-ibuprofen-glucuronide, periplasmatic
   3-hydroxy S-ibuprofen-glucuronide [periplasm] + H+ [periplasm] -> 3-hydroxy S-ibuprofen-glucuronide [cytosol] + H+ [cytosol]

46. beta-glucuronidase reaction product export,3-hydroxy S-ibuprofen, periplasmatic
   3-hydroxy S-ibuprofen [cytosol] -> 3-hydroxy S-ibuprofen [periplasm]

47. 3-hydroxy S-ibuprofen diffusion extracellular to periplasm
   3-hydroxy S-ibuprofen [extracellular space] <-> 3-hydroxy S-ibuprofen [periplasm]

48. beta-glucuronidase reaction product export 3-methoxy-acetaminophen, periplasmatic
   3-methoxy-acetaminophen [cytosol] -> 3-methoxy-acetaminophen [periplasm]

49. 3-methoxy-acetaminophen diffusion extracellular to periplasm
   3-methoxy-acetaminophen [extracellular space] <-> 3-methoxy-acetaminophen [periplasm]

50. 3-Hydroxy Carbamazepine Glucuronide diffusion extracellular to periplasm
   3-Hydroxy Carbamazepine Glucuronide [extracellular space] <-> 3-Hydroxy Carbamazepine Glucuronide [periplasm]

51. Glucuronate transport in via proton symport 3-Hydroxy Carbamazepine Glucuronide, periplasmatic
   3-Hydroxy Carbamazepine Glucuronide [periplasm] + H+ [periplasm] -> 3-Hydroxy Carbamazepine Glucuronide [cytosol] + H+ [cytosol]

52. beta-glucuronidase reaction product export 3-Hydroxycarbamazepine, periplasmatic
   3-Hydroxycarbamazepine [cytosol] -> 3-Hydroxycarbamazepine [periplasm]

53. 3-Hydroxycarbamazepine diffusion extracellular to periplasm
   3-Hydroxycarbamazepine [extracellular space] <-> 3-Hydroxycarbamazepine [periplasm]

54. 3-Hydroxydesloratadine Glucuronide diffusion extracellular to periplasm
   3-Hydroxydesloratadine Glucuronide [extracellular space] <-> 3-Hydroxydesloratadine Glucuronide [periplasm]

55. Glucuronate transport in via proton symport 3-Hydroxydesloratadine Glucuronide, periplasmatic
   3-Hydroxydesloratadine Glucuronide [periplasm] + H+ [periplasm] -> 3-Hydroxydesloratadine Glucuronide [cytosol] + H+ [cytosol]

56. beta-glucuronidase reaction product export 3-Hydroxydesloratadine, periplasmatic
   3-Hydroxydesloratadine [cytosol] -> 3-Hydroxydesloratadine [periplasm]

57. 3-Hydroxydesloratadine diffusion extracellular to periplasm
   3-Hydroxydesloratadine [extracellular space] <-> 3-Hydroxydesloratadine [periplasm]

58. 3-Hydroxy N-Desethylamiodarone Glucuronide (3-Hydroxy_MDEA_Glc) (M15) diffusion extracellular to periplasm
   3-Hydroxy N-Desethylamiodarone Glucuronide (3-Hydroxy_MDEA_Glc) (M15) [extracellular space] <-> 3-Hydroxy N-Desethylamiodarone Glucuronide (3-Hydroxy_MDEA_Glc) (M15) [periplasm]

59. Glucuronate transport in via proton symport 3-Hydroxy N-Desethylamiodarone Glucuronide (3-Hydroxy_MDEA_Glc) (M15), periplasmatic
   3-Hydroxy N-Desethylamiodarone Glucuronide (3-Hydroxy_MDEA_Glc) (M15) [periplasm] + H+ [periplasm] -> 3-Hydroxy N-Desethylamiodarone Glucuronide (3-Hydroxy_MDEA_Glc) (M15) [cytosol] + H+ [cytosol]

60. beta-glucuronidase reaction product export 3-Hydroxy N-Desethylamiodarone (3-Hydroxy_MDEA) (M8), periplasmatic
   3-Hydroxy N-Desethylamiodarone (3-Hydroxy_MDEA) (M8) [cytosol] -> 3-Hydroxy N-Desethylamiodarone (3-Hydroxy_MDEA) (M8) [periplasm]

61. 3-Hydroxy N-Desethylamiodarone (3-Hydroxy_MDEA) (M8) diffusion extracellular to periplasm
   3-Hydroxy N-Desethylamiodarone (3-Hydroxy_MDEA) (M8) [extracellular space] <-> 3-Hydroxy N-Desethylamiodarone (3-Hydroxy_MDEA) (M8) [periplasm]

62. 3-Hydroxymorphinan O-Glucuronide diffusion extracellular to periplasm
   3-Hydroxymorphinan O-Glucuronide [extracellular space] <-> 3-Hydroxymorphinan O-Glucuronide [periplasm]

63. Glucuronate transport in via proton symport 3-Hydroxymorphinan O-Glucuronide, periplasmatic
   3-Hydroxymorphinan O-Glucuronide [periplasm] + H+ [periplasm] -> 3-Hydroxymorphinan O-Glucuronide [cytosol] + H+ [cytosol]

64. beta-glucuronidase reaction product export 3-Hydroxymorphinan, periplasmatic
   3-Hydroxymorphinan [cytosol] -> 3-Hydroxymorphinan [periplasm]

65. 3-Hydroxymorphinan diffusion extracellular to periplasm
   3-Hydroxymorphinan [extracellular space] <-> 3-Hydroxymorphinan [periplasm]

66. 4-Aminobutanoate diffusion extracellular to periplasm
   4-Aminobutanoate [extracellular space] <-> 4-Aminobutanoate [periplasm]

67. 4-aminobutyrate reversible transport in via proton symport, irreversible, periplasmatic
   4-Aminobutanoate [periplasm] + H+ [periplasm] -> 4-Aminobutanoate [cytosol] + H+ [cytosol]

68. 4-aminobutyrate/glutamate antiport, periplasmatic
   4-Aminobutanoate [cytosol] + L-glutamate [periplasm] <-> 4-Aminobutanoate [periplasm] + L-glutamate [cytosol]

69. 4-Aminobenzoate diffusion extracellular to periplasm
   4-Aminobenzoate [extracellular space] <-> 4-Aminobenzoate [periplasm]

70. 4-aminobenzoic acid transport via proton symport, periplasmatic
   4-Aminobenzoate [periplasm] + H+ [periplasm] -> 4-Aminobenzoate [cytosol] + H+ [cytosol]

71. 4-Dehydroxytempol 1-O-Glucuronide diffusion extracellular to periplasm
   4-Dehydroxytempol 1-O-Glucuronide [extracellular space] <-> 4-Dehydroxytempol 1-O-Glucuronide [periplasm]

72. Glucuronate transport in via proton symport 4-Dehydroxytempol 1-O-Glucuronide, periplasmatic
   4-Dehydroxytempol 1-O-Glucuronide [periplasm] + H+ [periplasm] -> 4-Dehydroxytempol 1-O-Glucuronide [cytosol] + H+ [cytosol]

73. beta-glucuronidase reaction product export 4-Dehydroxytempol, periplasmatic
   4-Dehydroxytempol [cytosol] -> 4-Dehydroxytempol [periplasm]

74. 4-Dehydroxytempol diffusion extracellular to periplasm
   4-Dehydroxytempol [extracellular space] <-> 4-Dehydroxytempol [periplasm]

75. 4-OH-midazolam-glucuronide diffusion extracellular to periplasm
   4-OH-midazolam-glucuronide [extracellular space] <-> 4-OH-midazolam-glucuronide [periplasm]

76. Glucuronate transport in via proton symport 4-OH-midazolam-glucuronide, periplasmatic
   4-OH-midazolam-glucuronide [periplasm] + H+ [periplasm] -> 4-OH-midazolam-glucuronide [cytosol] + H+ [cytosol]

77. beta-glucuronidase reaction product export 4-OH-midazolam, periplasmatic
   4-OH-midazolam [cytosol] -> 4-OH-midazolam [periplasm]

78. 4-OH-midazolam diffusion extracellular to periplasm
   4-OH-midazolam [extracellular space] <-> 4-OH-midazolam [periplasm]

79. 4-Hydroxydiclofenac Glucuronide diffusion extracellular to periplasm
   4-Hydroxydiclofenac Glucuronide [extracellular space] <-> 4-Hydroxydiclofenac Glucuronide [periplasm]

80. Glucuronate transport in via proton symport 4-Hydroxydiclofenac Glucuronide, periplasmatic
   4-Hydroxydiclofenac Glucuronide [periplasm] + H+ [periplasm] -> 4-Hydroxydiclofenac Glucuronide [cytosol] + H+ [cytosol]

81. beta-glucuronidase reaction product export 4-Hydroxydiclofenac, periplasmatic
   4-Hydroxydiclofenac [cytosol] -> 4-Hydroxydiclofenac [periplasm]

82. 4-Hydroxydiclofenac diffusion extracellular to periplasm
   4-Hydroxydiclofenac [extracellular space] <-> 4-Hydroxydiclofenac [periplasm]

83. 4-Hydroxybenzyl Ketoprofen Glucuronide diffusion extracellular to periplasm
   4-Hydroxybenzyl Ketoprofen Glucuronide [extracellular space] <-> 4-Hydroxybenzyl Ketoprofen Glucuronide [periplasm]

84. Glucuronate transport in via proton symport 4-Hydroxybenzyl Ketoprofen Glucuronide, periplasmatic
   4-Hydroxybenzyl Ketoprofen Glucuronide [periplasm] + H+ [periplasm] -> 4-Hydroxybenzyl Ketoprofen Glucuronide [cytosol] + H+ [cytosol]

85. beta-glucuronidase reaction product export 4-Hydroxybenzyl Ketoprofen, periplasmatic
   4-Hydroxybenzyl Ketoprofen [cytosol] -> 4-Hydroxybenzyl Ketoprofen [periplasm]

86. 4-Hydroxybenzyl Ketoprofen diffusion extracellular to periplasm
   4-Hydroxybenzyl Ketoprofen [extracellular space] <-> 4-Hydroxybenzyl Ketoprofen [periplasm]

87. 4-Hydroxy Levamisole Glucuronide diffusion extracellular to periplasm
   4-Hydroxy Levamisole Glucuronide [extracellular space] <-> 4-Hydroxy Levamisole Glucuronide [periplasm]

88. Glucuronate transport in via proton symport 4-Hydroxy Levamisole Glucuronide, periplasmatic
   4-Hydroxy Levamisole Glucuronide [periplasm] + H+ [periplasm] -> 4-Hydroxy Levamisole Glucuronide [cytosol] + H+ [cytosol]

89. beta-glucuronidase reaction product export 4-Hydroxy Levamisole (M1), periplasmatic
   4-Hydroxy Levamisole (M1) [cytosol] -> 4-Hydroxy Levamisole (M1) [periplasm]

90. 4-Hydroxy Levamisole (M1) diffusion extracellular to periplasm
   4-Hydroxy Levamisole (M1) [extracellular space] <-> 4-Hydroxy Levamisole (M1) [periplasm]

91. 4-Hydroxymethamphetamine Glucuronide diffusion extracellular to periplasm
   4-Hydroxymethamphetamine Glucuronide [extracellular space] <-> 4-Hydroxymethamphetamine Glucuronide [periplasm]

92. Glucuronate transport in via proton symport 4-Hydroxymethamphetamine Glucuronide, periplasmatic
   4-Hydroxymethamphetamine Glucuronide [periplasm] + H+ [periplasm] -> 4-Hydroxymethamphetamine Glucuronide [cytosol] + H+ [cytosol]

93. beta-glucuronidase reaction product export 4-Hydroxymethamphetamine, periplasmatic
   4-Hydroxymethamphetamine [cytosol] -> 4-Hydroxymethamphetamine [periplasm]

94. 4-Hydroxymethamphetamine diffusion extracellular to periplasm
   4-Hydroxymethamphetamine [extracellular space] <-> 4-Hydroxymethamphetamine [periplasm]

95. 4-Hydroxypropranolol Glucuronide diffusion extracellular to periplasm
   4-Hydroxypropranolol Glucuronide [extracellular space] <-> 4-Hydroxypropranolol Glucuronide [periplasm]

96. Glucuronate transport in via proton symport 4-Hydroxypropranolol Glucuronide, periplasmatic
   4-Hydroxypropranolol Glucuronide [periplasm] + H+ [periplasm] -> 4-Hydroxypropranolol Glucuronide [cytosol] + H+ [cytosol]

97. beta-glucuronidase reaction product export 4-Hydroxypropanolol, periplasmatic
   4-Hydroxypropanolol [cytosol] -> 4-Hydroxypropanolol [periplasm]

98. 4-Hydroxypropanolol diffusion extracellular to periplasm
   4-Hydroxypropanolol [extracellular space] <-> 4-Hydroxypropanolol [periplasm]

99. 4-Hydroxy Triazolam Glucuronide diffusion extracellular to periplasm
   4-Hydroxy Triazolam Glucuronide [extracellular space] <-> 4-Hydroxy Triazolam Glucuronide [periplasm]

100. Glucuronate transport in via proton symport 4-Hydroxy Triazolam Glucuronide, periplasmatic
   4-Hydroxy Triazolam Glucuronide [periplasm] + H+ [periplasm] -> 4-Hydroxy Triazolam Glucuronide [cytosol] + H+ [cytosol]

101. beta-glucuronidase reaction product export 4-Hydroxytriazolam, periplasmatic
   4-Hydroxytriazolam [cytosol] -> 4-Hydroxytriazolam [periplasm]

102. 4-Hydroxytriazolam diffusion extracellular to periplasm
   4-Hydroxytriazolam [extracellular space] <-> 4-Hydroxytriazolam [periplasm]

103. 4-Hydroxyvoriconazole Glucuronide diffusion extracellular to periplasm
   4-Hydroxyvoriconazole Glucuronide [extracellular space] <-> 4-Hydroxyvoriconazole Glucuronide [periplasm]

104. Glucuronate transport in via proton symport 4-Hydroxyvoriconazole Glucuronide, periplasmatic
   4-Hydroxyvoriconazole Glucuronide [periplasm] + H+ [periplasm] -> 4-Hydroxyvoriconazole Glucuronide [cytosol] + H+ [cytosol]

105. beta-glucuronidase reaction product export 4-Hydroxyvoriconazole, periplasmatic
   4-Hydroxyvoriconazole [cytosol] -> 4-Hydroxyvoriconazole [periplasm]

106. 4-Hydroxyvoriconazole diffusion extracellular to periplasm
   4-Hydroxyvoriconazole [extracellular space] <-> 4-Hydroxyvoriconazole [periplasm]

107. 5-aminosalicylic acid (Mesalamine) diffusion extracellular to periplasm
   5-Aminosalicylic Acid (Mesalamine) [extracellular space] <-> 5-Aminosalicylic Acid (Mesalamine) [periplasm]

108. 5-aminosalicylic acid permease, periplasmatic
   5-Aminosalicylic Acid (Mesalamine) [periplasm] <-> 5-Aminosalicylic Acid (Mesalamine) [cytosol]

109. 5-Fluorouracil diffusion extracellular to periplasm
   5-Fluorouracil [extracellular space] <-> 5-Fluorouracil [periplasm]

110. 5-Fluorouracil transport via Faciliated Diffusion, periplasmatic
   5-Fluorouracil [periplasm] <-> 5-Fluorouracil [cytosol]

111. 5-Methyltetrahydrofolate diffusion extracellular to periplasm
   5-Methyltetrahydrofolate [extracellular space] <-> 5-Methyltetrahydrofolate [periplasm]

112. 5-hydroxy-fluvastatin-glucuronide diffusion extracellular to periplasm
   5-hydroxy-fluvastatin-glucuronide [extracellular space] <-> 5-hydroxy-fluvastatin-glucuronide [periplasm]

113. Glucuronate transport in via proton symport 5-hydroxy-fluvastatin-glucuronide, periplasmatic
   5-hydroxy-fluvastatin-glucuronide [periplasm] + H+ [periplasm] -> 5-hydroxy-fluvastatin-glucuronide [cytosol] + H+ [cytosol]

114. beta-glucuronidase reaction product export 5-hydroxy-fluvastatin, periplasmatic
   5-hydroxy-fluvastatin [cytosol] -> 5-hydroxy-fluvastatin [periplasm]

115. 5-hydroxy-fluvastatin diffusion extracellular to periplasm
   5-hydroxy-fluvastatin [extracellular space] <-> 5-hydroxy-fluvastatin [periplasm]

116. 5-Hydroxy-Sulfapyridine-O-Glucuronide diffusion extracellular to periplasm
   5-Hydroxy-Sulfapyridine-O-Glucuronide [extracellular space] <-> 5-Hydroxy-Sulfapyridine-O-Glucuronide [periplasm]

117. Glucuronate transport in via proton symport 5-Hydroxy-Sulfapyridine-O-Glucuronide, periplasmatic
   5-Hydroxy-Sulfapyridine-O-Glucuronide [periplasm] + H+ [periplasm] -> 5-Hydroxy-Sulfapyridine-O-Glucuronide [cytosol] + H+ [cytosol]

118. beta-glucuronidase reaction product export 5-Hydroxy-Sulfapyridine, periplasmatic
   5-Hydroxy-Sulfapyridine [cytosol] -> 5-Hydroxy-Sulfapyridine [periplasm]

119. 5-Hydroxy-Sulfapyridine diffusion extracellular to periplasm
   5-Hydroxy-Sulfapyridine [extracellular space] <-> 5-Hydroxy-Sulfapyridine [periplasm]

120. 6-beta-OH-gliclazide-glucuronide diffusion extracellular to periplasm
   6-beta-OH-gliclazide-glucuronide [extracellular space] <-> 6-beta-OH-gliclazide-glucuronide [periplasm]

121. Glucuronate transport in via proton symport 6-beta-OH-gliclazide-glucuronide, periplasmatic
   6-beta-OH-gliclazide-glucuronide [periplasm] + H+ [periplasm] -> 6-beta-OH-gliclazide-glucuronide [cytosol] + H+ [cytosol]

122. beta-glucuronidase reaction product export 6-beta-OH-gliclazide, periplasmatic
   6-beta-OH-gliclazide [cytosol] -> 6-beta-OH-gliclazide [periplasm]

123. 6-beta-OH-gliclazide diffusion extracellular to periplasm
   6-beta-OH-gliclazide [extracellular space] <-> 6-beta-OH-gliclazide [periplasm]

124. 6-hydroxy-fluvastatin-glucuronide diffusion extracellular to periplasm
   6-hydroxy-fluvastatin-glucuronide [extracellular space] <-> 6-hydroxy-fluvastatin-glucuronide [periplasm]

125. Glucuronate transport in via proton symport 6-hydroxy-fluvastatin-glucuronide, periplasmatic
   6-hydroxy-fluvastatin-glucuronide [periplasm] + H+ [periplasm] -> 6-hydroxy-fluvastatin-glucuronide [cytosol] + H+ [cytosol]

126. beta-glucuronidase reaction product export 6-hydroxy-fluvastatin, periplasmatic
   6-hydroxy-fluvastatin [cytosol] -> 6-hydroxy-fluvastatin [periplasm]

127. 6-hydroxy-fluvastatin diffusion extracellular to periplasm
   6-hydroxy-fluvastatin [extracellular space] <-> 6-hydroxy-fluvastatin [periplasm]

128. 7-Aminoclonazepam diffusion extracellular to periplasm
   7-Aminoclonazepam [extracellular space] <-> 7-Aminoclonazepam [periplasm]

129. 7-beta-OH-gliclazide-glucuronide diffusion extracellular to periplasm
   7-beta-OH-gliclazide-glucuronide [extracellular space] <-> 7-beta-OH-gliclazide-glucuronide [periplasm]

130. Glucuronate transport in via proton symport (in),7-beta-OH-gliclazide-glucuronide, periplasmatic
   7-beta-OH-gliclazide-glucuronide [periplasm] + H+ [periplasm] -> 7-beta-OH-gliclazide-glucuronide [cytosol] + H+ [cytosol]

131. beta-glucuronidase reaction product export,7-beta-OH-gliclazide, periplasmatic
   7-beta-OH-gliclazide [cytosol] -> 7-beta-OH-gliclazide [periplasm]

132. 7-beta-OH-gliclazide diffusion extracellular to periplasm
   7-beta-OH-gliclazide [extracellular space] <-> 7-beta-OH-gliclazide [periplasm]

133. 7-Dehydrochenodeoxycholate diffusion extracellular to periplasm
   7-Dehydrochenodeoxycholate [extracellular space] <-> 7-Dehydrochenodeoxycholate [periplasm]

134. 3alpha,12alpha-Dihydroxy-7-oxo-5beta-cholanate diffusion extracellular to periplasm
   3alpha,12alpha-Dihydroxy-7-oxo-5beta-cholanate [extracellular space] <-> 3alpha,12alpha-Dihydroxy-7-oxo-5beta-cholanate [periplasm]

135. Bile acid transport, 7-Dehydrocholate, periplasmatic
   3alpha,12alpha-Dihydroxy-7-oxo-5beta-cholanate [periplasm] + H+ [periplasm] <-> 3alpha,12alpha-Dihydroxy-7-oxo-5beta-cholanate [cytosol] + H+ [cytosol]

136. 7-hydroxy-Efavirenz Glucuronide diffusion extracellular to periplasm
   7-hydroxy-Efavirenz Glucuronide [extracellular space] <-> 7-hydroxy-Efavirenz Glucuronide [periplasm]

137. Glucuronate transport in via proton symport 7-hydroxy-Efavirenz Glucuronide, periplasmatic
   7-hydroxy-Efavirenz Glucuronide [periplasm] + H+ [periplasm] -> 7-hydroxy-Efavirenz Glucuronide [cytosol] + H+ [cytosol]

138. beta-glucuronidase reaction product export 7-hydroxy-Efavirenz, periplasmatic
   7-hydroxy-Efavirenz [cytosol] -> 7-hydroxy-Efavirenz [periplasm]

139. 7-hydroxy-Efavirenz diffusion extracellular to periplasm
   7-hydroxy-Efavirenz [extracellular space] <-> 7-hydroxy-Efavirenz [periplasm]

140. 8,14-Dihydroxyefavirenz Glucuronide diffusion extracellular to periplasm
   8,14-Dihydroxyefavirenz Glucuronide [extracellular space] <-> 8,14-Dihydroxyefavirenz Glucuronide [periplasm]

141. Glucuronate transport in via proton symport 8 14-Dihydroxyefavirenz Glucuronide, periplasmatic
   8,14-Dihydroxyefavirenz Glucuronide [periplasm] + H+ [periplasm] -> 8,14-Dihydroxyefavirenz Glucuronide [cytosol] + H+ [cytosol]

142. beta-glucuronidase reaction product export 8 14-Dihydroxyefavirenz, periplasmatic
   8,14-Dihydroxyefavirenz [cytosol] -> 8,14-Dihydroxyefavirenz [periplasm]

143. 8,14-Dihydroxyefavirenz diffusion extracellular to periplasm
   8,14-Dihydroxyefavirenz [extracellular space] <-> 8,14-Dihydroxyefavirenz [periplasm]

144. 8-hydroxy-Efavirenz Glucuronide diffusion extracellular to periplasm
   8-hydroxy-Efavirenz Glucuronide [extracellular space] <-> 8-hydroxy-Efavirenz Glucuronide [periplasm]

145. Glucuronate transport in via proton symport 8-hydroxy-Efavirenz Glucuronide, periplasmatic
   8-hydroxy-Efavirenz Glucuronide [periplasm] + H+ [periplasm] -> 8-hydroxy-Efavirenz Glucuronide [cytosol] + H+ [cytosol]

146. beta-glucuronidase reaction product export 8-hydroxy-Efavirenz, periplasmatic
   8-hydroxy-Efavirenz [cytosol] -> 8-hydroxy-Efavirenz [periplasm]

147. 8-hydroxy-Efavirenz diffusion extracellular to periplasm
   8-hydroxy-Efavirenz [extracellular space] <-> 8-hydroxy-Efavirenz [periplasm]

148. N-Acetyl-5-Aminosalicylic Acid permease, periplasmatic
   N-Acetyl-5-Aminosalicylic Acid [cytosol] <-> N-Acetyl-5-Aminosalicylic Acid [periplasm]

149. N-Acetyl-5-Aminosalicylic Acid diffusion extracellular to periplasm
   N-Acetyl-5-Aminosalicylic Acid [extracellular space] <-> N-Acetyl-5-Aminosalicylic Acid [periplasm]

150. acetaldehyde diffusion extracellular to periplasm
   Acetaldehyde [extracellular space] <-> Acetaldehyde [periplasm]

151. Acetaldehyde Reversible Transport, periplasmatic
   Acetaldehyde [periplasm] <-> Acetaldehyde [cytosol]

152. N-acetyl-D-glucosamine diffusion extracellular to periplasm
   N-acetyl-D-glucosamine [extracellular space] <-> N-acetyl-D-glucosamine [periplasm]

153. N-Acetyl-D-glucosamine transport via PEP:Pyr PTS, periplasmatic
   N-acetyl-D-glucosamine [periplasm] + Phosphoenolpyruvate [cytosol] -> N-acetyl-D-glucosamine 6-phosphate(2-) [cytosol] + Pyruvate [cytosol]

154. N-Acetylisoniazid permease, periplasmatic
   N-Acetylisoniazid [cytosol] <-> N-Acetylisoniazid [periplasm]

155. N-Acetylisoniazid diffusion extracellular to periplasm
   N-Acetylisoniazid [extracellular space] <-> N-Acetylisoniazid [periplasm]

156. Acetaminophen glucuronide diffusion extracellular to periplasm
   Acetaminophen glucuronide [extracellular space] <-> Acetaminophen glucuronide [periplasm]

157. Glucuronate transport in via proton symport Acetaminophen glucuronide, periplasmatic
   Acetaminophen glucuronide [periplasm] + H+ [periplasm] -> Acetaminophen glucuronide [cytosol] + H+ [cytosol]

158. Acetaminophen Glucuronide diffusion extracellular to periplasm
   Acetaminophen Glucuronide [extracellular space] <-> Acetaminophen Glucuronide [periplasm]

159. Glucuronate transport in via proton symport Acetaminophen Glucuronide, periplasmatic
   Acetaminophen Glucuronide [periplasm] + H+ [periplasm] -> Acetaminophen Glucuronide [cytosol] + H+ [cytosol]

160. beta-glucuronidase reaction product export Acetaminophen, periplasmatic
   acetaminophen/ paracetamol [cytosol] -> acetaminophen/ paracetamol [periplasm]

161. acetaminophen/ paracetamol diffusion extracellular to periplasm
   acetaminophen/ paracetamol [extracellular space] <-> acetaminophen/ paracetamol [periplasm]

162. Acetyl 4-Aminobenzoylglycine Glucuronide diffusion extracellular to periplasm
   Acetyl 4-Aminobenzoylglycine Glucuronide [extracellular space] <-> Acetyl 4-Aminobenzoylglycine Glucuronide [periplasm]

163. Glucuronate transport in via proton symport Acetyl 4-Aminobenzoylglycine Glucuronide, periplasmatic
   Acetyl 4-Aminobenzoylglycine Glucuronide [periplasm] + H+ [periplasm] -> Acetyl 4-Aminobenzoylglycine Glucuronide [cytosol] + H+ [cytosol]

164. beta-glucuronidase reaction product export Acetyl 4-Aminobenzoylglycine, periplasmatic
   Acetyl 4-Aminobenzoylglycine [cytosol] -> Acetyl 4-Aminobenzoylglycine [periplasm]

165. Acetyl 4-Aminobenzoylglycine diffusion extracellular to periplasm
   Acetyl 4-Aminobenzoylglycine [extracellular space] <-> Acetyl 4-Aminobenzoylglycine [periplasm]

166. acetate diffusion extracellular to periplasm
   Acetate [extracellular space] <-> Acetate [periplasm]

167. acetate transporter, periplasmatic
   Acetate [periplasm] <-> Acetate [cytosol]

168. Adenosine diffusion extracellular to periplasm
   Adenosine [extracellular space] <-> Adenosine [periplasm]

169. Adenosine Transport Cnt3, periplasmatic
   Adenosine [periplasm] + H+ [periplasm] <-> Adenosine [cytosol] + H+ [cytosol]

170. Adenosylcobalamin diffusion extracellular to periplasm
   Adenosylcobalamin [extracellular space] <-> Adenosylcobalamin [periplasm]

171. Adenosylcobalamin transport via ABC system, periplasmatic
   Adenosylcobalamin [periplasm] + ATP [cytosol] + H2O [cytosol] -> Adenosylcobalamin [cytosol] + ADP [cytosol] + H+ [cytosol] + phosphate [cytosol]

172. Release of B12 by SIMPle Diffusion, periplasmatic
   Adenosylcobalamin [cytosol] -> Adenosylcobalamin [periplasm]

173. 2-Oxoglutarate diffusion extracellular to periplasm
   2-Oxoglutarate [extracellular space] <-> 2-Oxoglutarate [periplasm]

174. 2-oxoglutarate reversible transport via symport, periplasmatic
   2-Oxoglutarate [periplasm] + H+ [periplasm] <-> 2-Oxoglutarate [cytosol] + H+ [cytosol]

175. L-alanyl-L-aspartate diffusion extracellular to periplasm
   L-alanyl-L-aspartate [extracellular space] <-> L-alanyl-L-aspartate [periplasm]

176. L-alanyl-L-aspartate transport via ABC system, periplasmatic
   L-alanyl-L-aspartate [periplasm] + ATP [cytosol] + H2O [cytosol] -> ADP [cytosol] + L-alanyl-L-aspartate [cytosol] + H+ [cytosol] + phosphate [cytosol]

177. L-alanyl-L-glutamine diffusion extracellular to periplasm
   L-alanyl-L-glutamine [extracellular space] <-> L-alanyl-L-glutamine [periplasm]

178. L-alanyl-L-glutamine transport via ABC system, periplasmatic
   L-alanyl-L-glutamine [periplasm] + ATP [cytosol] + H2O [cytosol] -> ADP [cytosol] + L-alanyl-L-glutamine [cytosol] + H+ [cytosol] + phosphate [cytosol]

179. L-alanyl-L-glutamate diffusion extracellular to periplasm
   L-alanyl-L-glutamate [extracellular space] <-> L-alanyl-L-glutamate [periplasm]

180. L-alanyl-L-glutamate transport via ABC system, periplasmatic
   L-alanyl-L-glutamate [periplasm] + ATP [cytosol] + H2O [cytosol] -> ADP [cytosol] + L-alanyl-L-glutamate [cytosol] + H+ [cytosol] + phosphate [cytosol]

181. L-alanylglycine diffusion extracellular to periplasm
   L-alanylglycine [extracellular space] <-> L-alanylglycine [periplasm]

182. L-alanylglycine transport via ABC system, periplasmatic
   L-alanylglycine [periplasm] + ATP [cytosol] + H2O [cytosol] -> ADP [cytosol] + L-alanylglycine [cytosol] + H+ [cytosol] + phosphate [cytosol]

183. L-alanyl-L-histidine diffusion extracellular to periplasm
   L-alanyl-L-histidine [extracellular space] <-> L-alanyl-L-histidine [periplasm]

184. L-alanyl-L-histidine transport via ABC system, periplasmatic
   L-alanyl-L-histidine [periplasm] + ATP [cytosol] + H2O [cytosol] -> ADP [cytosol] + L-alanyl-L-histidine [cytosol] + H+ [cytosol] + phosphate [cytosol]

185. L-alanyl-L-leucine diffusion extracellular to periplasm
   L-alanyl-L-leucine [extracellular space] <-> L-alanyl-L-leucine [periplasm]

186. L-alanyl-L-leucine transport via ABC system, periplasmatic
   L-alanyl-L-leucine [periplasm] + ATP [cytosol] + H2O [cytosol] -> ADP [cytosol] + L-alanyl-L-leucine [cytosol] + H+ [cytosol] + phosphate [cytosol]

187. L-alanyl-L-threonine diffusion extracellular to periplasm
   L-alanyl-L-threonine [extracellular space] <-> L-alanyl-L-threonine [periplasm]

188. L-alanyl-L-threonine transport via ABC system, periplasmatic
   L-alanyl-L-threonine [periplasm] + ATP [cytosol] + H2O [cytosol] -> ADP [cytosol] + L-alanyl-L-threonine [cytosol] + H+ [cytosol] + phosphate [cytosol]

189. D-alanine diffusion extracellular to periplasm
   D-alanine [extracellular space] <-> D-alanine [periplasm]

190. D-Alanine Transport via Proton Symport, periplasmatic
   D-alanine [periplasm] + H+ [periplasm] <-> D-alanine [cytosol] + H+ [cytosol]

191. L-alanine diffusion extracellular to periplasm
   L-alanine [extracellular space] <-> L-alanine [periplasm]

192. Transport of Alanine via Pat4, periplasmatic
   L-alanine [periplasm] <-> L-alanine [cytosol]

193. L-alanine transport in via proton symport, periplasmatic
   L-alanine [periplasm] + H+ [periplasm] -> L-alanine [cytosol] + H+ [cytosol]

194. Allantoin diffusion extracellular to periplasm
   Allantoin [extracellular space] <-> Allantoin [periplasm]

195. Allatoin transport in via proton symport, periplasmatic
   Allantoin [periplasm] + H+ [periplasm] <-> Allantoin [cytosol] + H+ [cytosol]

196. 4-Hydroxyalprazolam Glucuronide diffusion extracellular to periplasm
   4-Hydroxyalprazolam Glucuronide [extracellular space] <-> 4-Hydroxyalprazolam Glucuronide [periplasm]

197. Glucuronate transport in via proton symport 4-Hydroxyalprazolam Glucuronide, periplasmatic
   4-Hydroxyalprazolam Glucuronide [periplasm] + H+ [periplasm] -> 4-Hydroxyalprazolam Glucuronide [cytosol] + H+ [cytosol]

198. beta-glucuronidase reaction product export 4-Hydroxyalprazolam, periplasmatic
   4-Hydroxyalprazolam [cytosol] -> 4-Hydroxyalprazolam [periplasm]

199. 4-Hydroxyalprazolam diffusion extracellular to periplasm
   4-Hydroxyalprazolam [extracellular space] <-> 4-Hydroxyalprazolam [periplasm]

200. Alpha-Hydroxyalprazolam Glucuronide diffusion extracellular to periplasm
   Alpha-Hydroxyalprazolam Glucuronide [extracellular space] <-> Alpha-Hydroxyalprazolam Glucuronide [periplasm]

201. Glucuronate transport in via proton symport Alpha-Hydroxyalprazolam Glucuronide, periplasmatic
   Alpha-Hydroxyalprazolam Glucuronide [periplasm] + H+ [periplasm] -> Alpha-Hydroxyalprazolam Glucuronide [cytosol] + H+ [cytosol]

202. beta-glucuronidase reaction product export Alpha-Hydroxyalprazolam, periplasmatic
   Alpha-Hydroxyalprazolam [cytosol] -> Alpha-Hydroxyalprazolam [periplasm]

203. Alpha-Hydroxyalprazolam diffusion extracellular to periplasm
   Alpha-Hydroxyalprazolam [extracellular space] <-> Alpha-Hydroxyalprazolam [periplasm]

204. Desmethylalfentanil Glucuronide (AM14 Glucuronide) diffusion extracellular to periplasm
   Desmethylalfentanil Glucuronide (AM14 Glucuronide) [extracellular space] <-> Desmethylalfentanil Glucuronide (AM14 Glucuronide) [periplasm]

205. Glucuronate transport in via proton symport Desmethylalfentanil Glucuronide (AM14 Glucuronide), periplasmatic
   Desmethylalfentanil Glucuronide (AM14 Glucuronide) [periplasm] + H+ [periplasm] -> Desmethylalfentanil Glucuronide (AM14 Glucuronide) [cytosol] + H+ [cytosol]

206. beta-glucuronidase reaction product export Desmethylalfentanil (AM14), periplasmatic
   Desmethylalfentanil (AM14) [cytosol] -> Desmethylalfentanil (AM14) [periplasm]

207. Desmethylalfentanil (AM14) diffusion extracellular to periplasm
   Desmethylalfentanil (AM14) [extracellular space] <-> Desmethylalfentanil (AM14) [periplasm]

208. beta-glucuronidase reaction product export AM1c (cyclosporine), periplasmatic
   AM1c (cyclosporine) [cytosol] -> AM1c (cyclosporine) [periplasm]

209. AM1c (cyclosporine) diffusion extracellular to periplasm
   AM1c (cyclosporine) [extracellular space] <-> AM1c (cyclosporine) [periplasm]

210. AM1c-glucuronide (cyclosporine) diffusion extracellular to periplasm
   AM1c-glucuronide (cyclosporine) [extracellular space] <-> AM1c-glucuronide (cyclosporine) [periplasm]

211. Glucuronate transport in via proton symport AM1c-glucuronide (cyclosporine), periplasmatic
   AM1c-glucuronide (cyclosporine) [periplasm] + H+ [periplasm] -> AM1c-glucuronide (cyclosporine) [cytosol] + H+ [cytosol]

212. N-(4-Hydroxyphenyl)Propanamide Glucuronide (AM5 Glucuronide) diffusion extracellular to periplasm
   N-(4-Hydroxyphenyl)Propanamide Glucuronide (AM5 Glucuronide) [extracellular space] <-> N-(4-Hydroxyphenyl)Propanamide Glucuronide (AM5 Glucuronide) [periplasm]